Vitamins and Cofactor Biosynthesis in Prevotella multiformis DSM 16608
Subsystem of EMBL GEMs Prevotella multiformis DSM 16608, a genome-scale metabolic model of Prevotella multiformis DSM 16608. It holds 6 reactions and 2 genes.
The model file names no subsystems; reactions are grouped by the subsystem or pathway that their identifiers have in BiGG, VMH, KEGG or MetaCyc, so a group may be only a fragment of its pathway.

1. Hydroxymethylpyrimidine kinase (CTP) (HMPK2)
   4-Amino-5-hydroxymethyl-2-methylpyrimidine + CTP → 4-Amino-2-methyl-5-phosphomethylpyrimidine + CDP + H+  (cytosol)
   Genes: WP_007367866.1

2. Hydroxymethylpyrimidine kinase (UTP) (HMPK3)
   4-Amino-5-hydroxymethyl-2-methylpyrimidine + UTP → 4-Amino-2-methyl-5-phosphomethylpyrimidine + H+ + UDP  (cytosol)
   Genes: WP_007367866.1

3. Hydroxymethylpyrimidine kinase (GTP) (HMPK4)
   4-Amino-5-hydroxymethyl-2-methylpyrimidine + GTP → 4-Amino-2-methyl-5-phosphomethylpyrimidine + GDP + H+  (cytosol)
   Genes: WP_007367866.1

4. 2C-methyl-D-erythritol 2,4 cyclodiphosphate dehydratase (MECDPDH4)
   2-C-methyl-D-erythritol 2,4-cyclodiphosphate + H+ + Ferredoxin (reduced form 4:2) → 1-hydroxy-2-methyl-2-(E)-butenyl 4-diphosphate + H2O + Ferredoxin (oxidized form 4:2)  (cytosol)

5. 5,10-methylenetetrahydrofolate reductase (FADH2) (MTHFR), EC 1.7.99.5
   Flavin adenine dinucleotide reduced + H+ + 5,10-Methylenetetrahydrofolate → 5-Methyltetrahydrofolate + Flavin adenine dinucleotide oxidized  (cytosol)

6. Phosphopantothenate-cysteine ligase (PPNCL), EC 6.3.2.5
   D-4'-Phosphopantothenate + CTP + L-Cysteine → N-((R)-4-Phosphopantothenoyl)-L-cysteine + CDP + H+ + Phosphate  (cytosol)
   Genes: WP_007368404.1

Genes: WP_007367866.1, WP_007368404.1